Lactobacillus rhamnosus strain GR-1 (Tjmoutinho/Lactobacillus): Geraniol degradation
Organism: Lacticaseibacillus rhamnosus
3 reactions and 1 gene.
The model file names no subsystems; reactions are grouped by the subsystem or pathway that their identifiers have in BiGG, VMH, KEGG or MetaCyc, so a group may be only a fragment of its pathway.

1. rxn07875 (rxn07875_c), EC 1.2.1.-, 1.2.1.86
   H2O + NAD + Geranial ⇌ NADH + 2 H+ + Geranic acid  (cytosol)
   Genes: 47715_._331_._peg_._248

2. rxn07876 (rxn07876_c), EC 1.2.1.-
   H2O + NAD + (R)-(+)-Citronellal ⇌ NADH + 2 H+ + Citronellate  (cytosol)
   Genes: 47715_._331_._peg_._248

3. rxn07885 (rxn07885_c), EC 1.2.1.-
   H2O + NAD + (S)-(-)-Citronellal ⇌ NADH + 2 H+ + Citronellate  (cytosol)
   Genes: 47715_._331_._peg_._248